Path2Models BMID000000140907: Starch and sucrose metabolism
Organism: Pedobacter heparinus (strain ATCC 13125 / DSM 2366 / NCIB 9290)
23 reactions and 26 genes.
The model assigns no subsystems; reactions are grouped by the KEGG pathway of their KEGG reaction, so a group may be only a fragment of its pathway. Arrows are two-way because the pipeline did not curate directions.

1. alpha-D-Glucose 6-phosphate ketol-isomerase (MNXR35757_i), EC 5.3.1.9
   beta-D-fructofuranose 6-phosphate(2-) <-> alpha-D-glucose 6-phosphate(2-)  (intracellular)
   Genes: Phep_0280 or MetaCyc_GHL9_281_MONOMER
   KEGG R02740

2. ATP:alpha-D-glucose 6-phosphotransferase (MNXR14890_i), EC 2.7.1.1, 2.7.1.2
   H(+) + alpha-D-glucose 6-phosphate(2-) + ADP <-> ATP + alpha-D-glucose  (intracellular)
   Genes: Phep_0679 or Phep_1042 or Phep_2823 or Phep_1677
   KEGG R01786

3. sucrose alpha-glucohydrolase (MNXR11052_i), EC 3.2.1.20, 3.2.1.21, 3.2.1.22, 3.2.1.26, 3.2.1.48
   sucrose + H2O <-> beta-D-fructofuranose + alpha-D-glucose  (intracellular)
   Genes: Phep_3309
   KEGG R00802, R06088

4. D-Glucoside glucohydrolase (MNXR59493_i), EC 3.2.1.21
   H2O + D-glucoside <-> a primary alcohol + alpha-D-glucose  (intracellular)
   Genes: Phep_0657 or Phep_0794 or Phep_2280 or Phep_3638
   KEGG R03527

5. maltose glucohydrolase (MNXR14508_i), EC 3.2.1.20
   maltose + H2O <-> 2 alpha-D-glucose  (intracellular)
   Genes: Phep_3309
   KEGG R00028, R06084

6. alpha-D-Glucose 6-phosphate phosphohydrolase (MNXR14892_i), EC 3.1.3.9
   H2O + alpha-D-glucose 6-phosphate(2-) <-> phosphate + alpha-D-glucose  (intracellular)
   Genes: Phep_0679 or Phep_1042 or Phep_1677 or Phep_2823
   KEGG R01788

7. ATP:D-fructose 6-phosphotransferase (MNXR35952_i), EC 2.7.1.1, 2.7.1.4
   H(+) + ADP + beta-D-fructofuranose 6-phosphate(2-) <-> beta-D-fructofuranose + ATP  (intracellular)
   Genes: Phep_3763
   KEGG R00760, R00867

8. UDPglucose:D-glucose-6-phosphate 1-alpha-D-glucosyltransferase (MNXR59394_i), EC 2.4.1.15
   H(+) + UDP + alpha,alpha-trehalose 6-phosphate(2-) <-> alpha-D-glucose 6-phosphate(2-) + UDP-D-glucose(2-)  (intracellular)
   Genes: Phep_2229 or MetaCyc_GHL9_2252_MONOMER
   KEGG R02737, R06226

9. alpha-D-Glucose 1-phosphate 1,6-phosphomutase (MNXR34277_i), EC 5.4.2.10, 5.4.2.2, 5.4.2.5, 5.4.2.6, 5.4.2.8
   alpha-D-glucose 6-phosphate(2-) <-> alpha-D-glucose 1-phosphate(2-)  (intracellular)
   Genes: MetaCyc_GHL9_2357_MONOMER
   KEGG R00959

10. ATP:alpha-D-glucose-1-phosphate adenylyltransferase (MNXR33815_i), EC 2.7.7.27
   H(+) + ATP + alpha-D-glucose 1-phosphate(2-) <-> diphosphate(3-) + ADP-D-glucose  (intracellular)
   Genes: Phep_3085 or MetaCyc_GHL9_3120_MONOMER
   KEGG R00948

11. ADP-glucose:1,4-alpha-D-glucan 4-alpha-D-glucosyltransferase (MNXR59368_i), EC 2.4.1.21
   linear maltodextrin + ADP <-> ADP-D-glucose + linear maltodextrin  (intracellular)
   Genes: Phep_0133 or Phep_3086
   KEGG R02421, R06049

12. 1,4-alpha-D-Glucan:1,4-alpha-D-glucan 6-alpha-D-(1,4-alpha-D-glucano)-transferase (MNXR59322_i), EC 2.4.1.18
   linear maltodextrin <-> starch  (intracellular)
   Genes: Phep_3308
   KEGG R02110, R06186

13. 1,4-alpha-D-Glucan glucanohydrolase (MNXR14946_i), EC 3.2.1.1
   starch <-> starch + H2O  (intracellular)
   Genes: Phep_1263
   KEGG R02108, R06209

14. 1,4-alpha-D-Glucan:orthophosphate alpha-D-glucosyltransferase (MNXR59323_i), EC 2.4.1.1
   linear maltodextrin + alpha-D-glucose 1-phosphate(2-) <-> starch + phosphate  (intracellular)
   Genes: Phep_2105
   KEGG R02111, R06185

15. 1,4-alpha-D-Glucan:1,4-alpha-D-glucan 4-alpha-D-glycosyltransferase (MNXR59801_i), EC 2.4.1.25
   maltose <-> D-glucopyranose + linear maltodextrin  (intracellular)
   Genes: Phep_3309
   KEGG R05196, R06069

16. 3-phospho-D-glyceroyl-phosphate:alpha-D-glucose-1-phosphate 6-phosphotransferase (MNXR33785_i), EC 2.7.1.106
   H(+) + 3-phospho-D-glycerate + alpha-D-glucose 1,6-bisphosphate(4-) <-> 3-phosphonato-D-glyceroyl phosphate(4-) + alpha-D-glucose 1-phosphate(2-)  (intracellular)
   Genes: MetaCyc_GHL9_2357_MONOMER
   KEGG R01660

17. UDP-glucose:NAD+ 6-oxidoreductase (MNXR24865_i), EC 1.1.1.22
   H2O + UDP-D-glucose(2-) + 2 NAD(+) <-> 3 H(+) + 2 NADH(2-) + UDP-alpha-D-glucuronate(3-)  (intracellular)
   Genes: Phep_3615 or Phep_3925
   KEGG R00286

18. Pectin pectylhydrolase (MNXR35715_i), EC 3.1.1.11
   H2O + a pectin <-> methanol + Pectate  (intracellular)
   Genes: Phep_1157
   KEGG R02362, R06250

19. cellobiose glucohydrolase (MNXR14507_i), EC 3.2.1.21
   H2O + cellobiose <-> 2 beta-D-glucose  (intracellular)
   Genes: Phep_0657 or Phep_0794 or Phep_2280 or Phep_3638
   KEGG R00026

20. 1,4-beta-D-Glucan glucohydrolase (MNXR35780_i), EC 3.2.1.21
   H2O + Cellulose <-> beta-D-glucose + Cellulose  (intracellular)
   Genes: Phep_0657 or Phep_0794 or Phep_2280 or Phep_3638
   KEGG R02887, R06077

21. Trehalose-6-phosphate phosphohydrolase (MNXR5121_i), EC 3.1.3.12
   H2O + alpha,alpha-trehalose 6-phosphate(2-) <-> alpha,alpha-trehalose + phosphate  (intracellular)
   Genes: Phep_2229 or MetaCyc_GHL9_2252_MONOMER
   KEGG R02778, R06228

22. beta-D-Glucose 1-phosphate 1,6-phosphomutase (MNXR6562_i), EC 5.4.2.6
   beta-D-glucose 1-phosphate(2-) <-> beta-D-glucose 6-phosphate(2-)  (intracellular)
   KEGG R02728

23. D-xylose xylohydrolase (MNXR14817_i), EC 3.2.1.37
   H2O + 1,4-beta-D-Xylan <-> D-xylose + 1,4-beta-D-Xylan  (intracellular)
   Genes: Phep_1297
   KEGG R01433, R06203